Chlamydomonas_reinhardtii_SEED_model (dengxiao01/model_contorl): Cysteine and methionine metabolism
Organism: Chlamydomonas reinhardtii
25 reactions and 16 genes.
The model file names no subsystems; reactions are grouped by the subsystem or pathway that their identifiers have in BiGG, VMH, KEGG or MetaCyc, so a group may be only a fragment of its pathway.

1. ATP L methionine S adenosyltransferase n0, EC 2.5.1.6
   H2O + ATP + L-Methionine -> Phosphate + PPi + S-Adenosyl-L-methionine + H+  (nucleus_0)
   Genes: Cre06.g250200.t1.2

2. acetyl CoA L serine O acetyltransferase, EC 2.3.1.30
   Acetyl-CoA + L-Serine -> CoA + O-Acetyl-L-serine  (cytosol_0)
   Genes: Cre10.g466750.t2.1 or Cre17.g713850.t1.1

3. O3 acetyl L serine hydrogen sulfide 2 amino 2 carboxyethyltransferase, EC 2.5.1.47, 2.5.1.65
   H2S + O-Acetyl-L-serine <-> Acetate + L-Cysteine  (cytosol_0)
   Genes: Cre08.g367600.t1.2 or Cre16.g685550.t1.2 or Cre03.g172850.t1.2

4. O-Acetyl-L-homoserine succinate-lyase (adding cysteine), EC 2.5.1.48
   L-Cysteine + O-Acetyl-L-homoserine <-> Acetate + H+ + Cystathionine  (cytosol_0)
   Genes: unknown gene

5. acetyl CoA L serine O acetyltransferase d0, EC 2.3.1.30
   Acetyl-CoA + L-Serine -> CoA + O-Acetyl-L-serine  (stroma_0)
   Genes: Cre10.g466750.t2.1 or Cre17.g713850.t1.1

6. O3 acetyl L serine hydrogen sulfide 2 amino 2 carboxyethyltransferase d0, EC 2.5.1.47, 2.5.1.65
   H2S + O-Acetyl-L-serine <-> Acetate + L-Cysteine  (stroma_0)
   Genes: Cre08.g367600.t1.2 or Cre16.g685550.t1.2 or Cre03.g172850.t1.2

7. acetyl CoA L serine O acetyltransferase m0, EC 2.3.1.30
   Acetyl-CoA + L-Serine -> CoA + O-Acetyl-L-serine  (mitochondria_0)
   Genes: Cre10.g466750.t2.1 or Cre17.g713850.t1.1

8. O3 acetyl L serine hydrogen sulfide 2 amino 2 carboxyethyltransferase m0, EC 2.5.1.47, 2.5.1.65
   H2S + O-Acetyl-L-serine <-> Acetate + L-Cysteine  (mitochondria_0)
   Genes: Cre08.g367600.t1.2 or Cre16.g685550.t1.2 or Cre03.g172850.t1.2

9. 5-Methyltetrahydrofolate:L-homocysteine S-methyltransferase, EC 2.1.1.13
   Homocysteine + 5-Methyltetrahydrofolate <-> L-Methionine + Tetrahydrofolate  (peroxisome_0)
   Genes: Cre03.g180750.t1.2

10. 1 2 dihydroxy 5 methylthiopent 1 en 3 one oxygen oxidoreductase formate forming, EC 1.13.11.54
   O2 + 1,2-dihydroxy-3-keto-5-methylthiopentene -> Formate + 2 H+ + 4-methylthio 2-oxobutyrate  (cytosol_0)
   Genes: Cre12.g542850.t1.2

11. S-Methyl-5-thio-D-ribulose-1-phosphate hydro-lyase, EC 4.2.1.109
   methylthioribulose-1-phosphate -> H2O + 2,3-diketo5-methylthio-1-phosphopentane  (stroma_0)
   Genes: Cre01.g016528.t1.1

12. 2 3 diketo 5 methylthiopentyl 1 phosphate keto enol isomerase d0, EC 3.1.3.77, 5.3.2.5
   2-Hydroxy-3-keto-5-methylthiopentenyl-1-phosphate -> 2,3-diketo5-methylthio-1-phosphopentane  (stroma_0)
   Genes: Cre01.g016528.t1.1

13. 2 hydroxy 5 methylthio 3 oxopent 1 enyl phosphate phosphohydrolase d0, EC 3.1.3.77, 3.1.3.87
   H2O + 2-Hydroxy-3-keto-5-methylthiopentenyl-1-phosphate <-> Phosphate + 1,2-dihydroxy-3-keto-5-methylthiopentene  (stroma_0)
   Genes: Cre01.g016528.t1.1

14. L cystathionine L homocysteine lyase deaminating pyruvate forming d0, EC 4.4.1.8
   H2O + (2R)-2-azaniumyl-4-{[(2R)-2-azaniumyl-2-carboxylatoethyl]sulfanyl}butanoate -> NH3 + Pyruvate + Homocysteine  (stroma_0)
   Genes: Cre16.g669550.t1.2

15. 5-Methyltetrahydrofolate:L-homocysteine S-methyltransferase, EC 2.1.1.13
   Homocysteine + 5-Methyltetrahydrofolate <-> L-Methionine + Tetrahydrofolate  (stroma_0)
   Genes: Cre03.g180750.t1.2

16. ATP L methionine S adenosyltransferase, EC 2.5.1.6
   H2O + ATP + L-Methionine -> Phosphate + PPi + S-Adenosyl-L-methionine + H+  (cytosol_0)
   Genes: Cre06.g250200.t1.2

17. S adenosyl L methionine methylthioadenosine lyase 1 aminocyclopropane 1 carboxylate forming, EC 4.4.1.14
   S-Adenosyl-L-methionine <-> H+ + 5-Methylthioadenosine + 1-Aminocyclopropane-1-carboxylate  (cytosol_0)
   Genes: Cre06.g306400.t1.2

18. Methylthioadenosine methylthioribohydrolase, EC 3.2.2.16, 3.2.2.9
   H2O + 5-Methylthioadenosine <-> Adenine + 5-Methylthio-D-ribose  (cytosol_0)
   Genes: Cre03.g162550.t1.1

19. ATP:S5-methyl-5-thio-D-ribose 1-phosphotransferase, EC 2.7.1.100
   ATP + 5-Methylthio-D-ribose -> ADP + H+ + methylthioribose-1-phosphate  (cytosol_0)
   Genes: unknown gene

20. 5-Methylthio-5-deoxy-D-ribose-1-phosphate ketol-isomerase, EC 5.3.1.23
   methylthioribose-1-phosphate <-> methylthioribulose-1-phosphate  (cytosol_0)
   Genes: Cre16.g673550.t1.1

21. S-Methyl-5-thio-D-ribulose-1-phosphate hydro-lyase, EC 4.2.1.109
   methylthioribulose-1-phosphate -> H2O + 2,3-diketo5-methylthio-1-phosphopentane  (cytosol_0)
   Genes: Cre01.g016528.t1.1

22. S-Adenosyl-L-methionine:L-homocysteine S-methyltransferase, EC 2.1.1.10
   S-Adenosyl-L-methionine + Homocysteine -> S-Adenosyl-homocysteine + L-Methionine + H+  (cytosol_0)
   Genes: Cre10.g455650.t1.2

23. S-Adenosyl-L-homocysteine hydrolase, EC 3.3.1.1
   H2O + S-Adenosyl-homocysteine <-> Homocysteine + Adenosine  (cytosol_0)
   Genes: Cre03.g204250.t1.2

24. 5-Methyltetrahydrofolate:L-homocysteine S-methyltransferase, EC 2.1.1.13
   Homocysteine + 5-Methyltetrahydrofolate <-> L-Methionine + Tetrahydrofolate  (cytosol_0)
   Genes: Cre03.g180750.t1.2

25. L methionine methanethiol lyase deaminating2 oxobutanoate forming, EC 4.4.1.11
   H2O + L-Methionine -> NH3 + 2-Oxobutyrate + MTTL  (cytosol_0)
   Genes: Cre02.g073200.t1.2

Genes: Cre06.g250200.t1.2, Cre06.g306400.t1.2, Cre03.g204250.t1.2, Cre10.g466750.t2.1, Cre17.g713850.t1.1, Cre10.g455650.t1.2, Cre02.g073200.t1.2, Cre08.g367600.t1.2, Cre16.g685550.t1.2, Cre03.g172850.t1.2, Cre03.g180750.t1.2, Cre03.g162550.t1.1, Cre16.g673550.t1.1, Cre12.g542850.t1.2, Cre01.g016528.t1.1, Cre16.g669550.t1.2